One subsystem of filtered-Reactions.tbl (DriesClose/Validation-PaRMMoSaHN), a genome-scale metabolic model of an organism or community that the file does not name: 3 reactions and 2 genes.

reaction | equation | compartment | EC | gene rule | PMID
Fe2+:NAD+ oxidoreductase | NADH + 2 fe3 → H+ + NAD + 2 Fe2+ | cytosol | 1.16.1.7 | - | -
Superoxide:superoxide oxidoreductase | 2 H+ + 2 O2- → O2 + H2O2 | cytosol | 1.15.1.1 | MAHDIM_02670 | -
L-methionine:2-oxo-acid aminotransferase | L-Methionine + 2-Oxo acid ⇌ H+ + 4-methylthio 2-oxobutyrate + L-Amino acid | cytosol | 2.6.1.88 | MAHDIM_00625 | -

Genes: MAHDIM_02670, MAHDIM_00625

Subsystem: ethylene biosynthesis III (microbes)